AGORA2 Escherichia coli EC1856: NAD metabolism
Organism: Escherichia coli EC1856
20 reactions and 26 genes.

1. L-aspartate oxidase (ASPO1), EC 1.4.3.16
   L-aspartate + H2O + O2 => Hydrogen peroxide + Ammonium + Oxaloacetate  (cytosol)
   Genes: ECEC1856_RS09570 or WP_001094279.1

2. L-aspartate oxidase (ASPO5), EC 1.4.3.16
   L-aspartate + Fumarate => H+ + Iminoaspartate + Succinate  (cytosol)

3. quinolinate synthase (QULNS), EC 4.1.99.-
   Dihydroxyacetone phosphate + Iminoaspartate => 2 H2O + phosphate + quinolinate(2-)  (cytosol)
   Genes: 1005546.3.823.peg

4. Nicotinate-Nucleotide Diphosphorylase (Carboxylating) (NNDPR), EC 2.4.2.19
   2 H+ + 5-Phospho-alpha-D-ribose 1-diphosphate + quinolinate(2-) => CO2 + Nicotinate D-ribonucleotide + Diphosphate  (cytosol)
   Genes: 1005546.3.106.peg

5. Nicotinate-Nucleotide Adenylyltransferase (NNATr), EC 2.7.7.1, 2.7.7.18
   ATP + H+ + Nicotinate D-ribonucleotide => Deamino-NAD+ + Diphosphate  (cytosol)
   Genes: 1005546.3.714.peg

6. NAD synthase (nh3) (NADS1), EC 6.3.1.5, 6.3.5.1
   ATP + Deamino-NAD+ + Ammonium => AMP + H+ + NAD+ + Diphosphate  (cytosol)
   Genes: 1005546.3.2226.peg

7. NAD Synthase (Glutamine-Hydrolysing) (NADS2), EC 6.3.5.1
   ATP + Deamino-NAD+ + L-glutamine + H2O => AMP + L-glutamate + H+ + NAD+ + Diphosphate  (cytosol)
   Genes: WP_000970087.1

8. Nicotinate-nucleotide dimethylbenzimidazole phosphoribosyltransferase (NNDMBRT), EC 2.4.2.21
   5,6-Dimethylbenzimidazole + Nicotinate D-ribonucleotide => N1-(5-Phospho-alpha-D-ribosyl)-5,6-dimethylbenzimidazole + H+ + Nicotinate  (cytosol)
   Genes: WP_001193830.1 or ECEC1856_RS13340

9. NAPRTase (NAPRT), EC 2.4.2.11
   H+ + Nicotinate + 5-Phospho-alpha-D-ribose 1-diphosphate => Nicotinate D-ribonucleotide + Diphosphate  (cytosol)
   Genes: WP_001301736.1 or ECEC1856_RS20410

10. Nicotinate D-Ribonucleotide Phosphohydrolase (NT5C), EC 3.1.3.-, 3.1.3.5
   H2O + Nicotinate D-ribonucleotide => Nicotinate D-ribonucleoside + phosphate  (cytosol)
   Genes: ECEC1856_RS22815

11. nucleotide phosphatase (NP1_r), EC 2.4.2.1
   H+ + Nicotinate + alpha-D-Ribose 1-phosphate <=> Nicotinate D-ribonucleoside + phosphate  (cytosol)
   Genes: ECEC1856_RS00515 or WP_000224877.1

12. L-aspartate oxidase (ASPO6), EC 1.4.3.16
   L-aspartate + O2 => Hydrogen peroxide + H+ + Iminoaspartate  (cytosol)
   Genes: 1005546.3.3344.peg

13. NAD Kinase (NADK), EC 2.7.1.23
   ATP + NAD+ => ADP + H+ + NADP+  (cytosol)
   Genes: ECEC1856_RS09405

14. NAD kinase (dTTP) (NADK2), EC 2.7.1.23
   dTTP + NAD+ => dTDP + H+ + NADP+  (cytosol)
   Genes: ECEC1856_RS09405

15. NADP phosphatase (NADPPPS), EC 3.1.3.-, 3.1.3.1, 3.1.3.2
   H2O + NADP+ => NAD+ + phosphate  (cytosol)
   Genes: WP_001302045.1

16. nicotinamide-nucleotide adenylyltransferase (NMNAT), EC 2.7.7.1, 2.7.7.18
   ATP + H+ + NMN => NAD+ + Diphosphate  (cytosol)
   Genes: ECEC1856_RS00490 or ECEC1856_RS22095

17. NMN phosphatase (NMNPH), EC 3.1.3.2
   ADP + H+ + NMN => ATP + N-Ribosylnicotinamide  (cytosol)
   Genes: ECEC1856_RS00490 or ECEC1856_RS25230

18. Purine-Nucleoside Phosphorylase (PNP), EC 2.4.2.-, 2.4.2.1
   phosphate + N-Ribosylnicotinamide <=> H+ + Nicotinamide + alpha-D-Ribose 1-phosphate  (cytosol)
   Genes: ECEC1856_RS00515 or WP_000224877.1

19. nicotinamidase (NNAM), EC 3.5.1.19
   H2O + Nicotinamide => Nicotinate + Ammonium  (cytosol)
   Genes: ECEC1856_RS14655

20. NAD(P) transhydrogenase (B-specific) (THD1), EC 1.6.1.1
   NAD+ + NADPH <=> NADH + NADP+  (cytosol)
   Genes: (ECEC1856_RS02600 or WP_001120810.1) or ECEC1856_RS15475 or (WP_000014036.1 or ECEC1856_RS15480)

Genes: ECEC1856_RS09570, WP_001094279.1, 1005546.3.3344.peg, ECEC1856_RS09405, WP_001302045.1, 1005546.3.2226.peg, WP_000970087.1, WP_001301736.1, ECEC1856_RS20410, ECEC1856_RS00490, ECEC1856_RS22095, ECEC1856_RS25230, ECEC1856_RS14655, 1005546.3.714.peg, WP_001193830.1, ECEC1856_RS13340, 1005546.3.106.peg, ECEC1856_RS00515, WP_000224877.1, ECEC1856_RS22815, 1005546.3.823.peg, ECEC1856_RS02600, WP_001120810.1, ECEC1856_RS15475, WP_000014036.1, ECEC1856_RS15480